Taurine and hypotaurine metabolism - Vibrio parahaemolyticus BB22OP
KEGG pathway vpb00430
Organism: Vibrio parahaemolyticus BB22OP (Prokaryotes > Bacteria > other Gammaproteobacteria > Vibrio)
Projected from a reference pathway through KEGG orthologs, so not all of it need apply to this organism.
Class: Metabolism > Metabolism of other amino acids

## Phosphate acetyltransferase-acetate kinase pathway, acetyl-CoA => acetate (module M00579, complete in this genome)
1. Acetyl-CoA <=> Acetyl phosphate. Acetyl-CoA + Orthophosphate <=> CoA + Acetyl phosphate (R00230, EC 2.3.1.8). Catalysed by phosphate acetyltransferase: VPBB_1919.
2. Acetyl phosphate <=> Acetate. ATP + Acetate <=> ADP + Acetyl phosphate (R00315, EC 2.7.2.1). Catalysed by acetate kinase: VPBB_1918, VPBB_A0558.

## Further reactions
* L-Glutamate => 2-Oxoglutarate. L-Glutamate + NAD+ + H2O <=> 2-Oxoglutarate + Ammonia + NADH + H+ (R00243, EC 1.4.1.2). Catalysed by glutamate dehydrogenase: VPBB_1463.
* Taurine => 5-L-Glutamyl-taurine. (5-L-Glutamyl)-peptide + Taurine <=> Peptide + 5-L-Glutamyl-taurine (R01687, EC 2.3.2.2). Catalysed by gamma-glutamyltranspeptidase / glutathione hydrolase: VPBB_2843.
* L-Alanine <=> Pyruvate. L-Alanine + NAD+ + H2O <=> Pyruvate + Ammonia + NADH + H+ (R00396, EC 1.4.1.1). Catalysed by alanine dehydrogenase: VPBB_1032.

## Modules complete in this genome
* Phosphate acetyltransferase-acetate kinase pathway, acetyl-CoA => acetate (M00579)
